ijo1366_netrxn_irreversible (dmccloskey/SBaaS): Nucleotide Salvage Pathway
Organism: Escherichia coli str. K-12 substr. MG1655
117 reactions and 46 genes.

reaction | equation | compartment | EC | gene rule | PMID
ADK1: adenylate kinase | ATP + AMP -> 2 ADP | cytoplasm | 2.7.4.3 | adk [b0474] | -
ADK3: adentylate kinase (GTP) | GTP + AMP -> GDP + ADP | cytoplasm | 2.7.4.10, 2.7.4.4 | adk [b0474] | -
ADNCYC: adenylate cyclase | ATP -> cAMP + Diphosphate | cytoplasm | 4.6.1.1 | cyaA [b3806] | -
PDE1: 3',5'-cyclic-nucleotide phosphodiesterase | cAMP + H2O -> H+ + AMP | cytoplasm | 3.1.4.17, 3.1.4.53 | dosP [b1489] | -
AMPN: AMP nucleosidase | AMP + H2O -> Adenine + alpha-D-Ribose 5-phosphate | cytoplasm | 3.2.2.4 | amn [b1982] | -
ADD: adenine deaminase | Adenine + H+ + H2O -> Hypoxanthine + Ammonium | cytoplasm | 3.5.4.2 | adeD [b3665] | -
HXPRT: hypoxanthine phosphoribosyltransferase (Hypoxanthine) | Hypoxanthine + 5-Phospho-alpha-D-ribose 1-diphosphate -> Diphosphate + IMP | cytoplasm | 2.4.2.8 | gpt [b0238] or hpt [b0125] | -
NTD11: 5'-nucleotidase (IMP) | H2O + IMP -> Inosine + Phosphate | cytoplasm | 3.1.3.5, 3.1.3.99 | umpG [b2744] | -
INSK: insosine kinase | Inosine + ATP -> ADP + IMP + H+ | cytoplasm | 2.7.1.73 | gsk [b0477] | -
PUNP5: purine-nucleoside phosphorylase (Inosine) | Inosine + Phosphate -> Hypoxanthine + alpha-D-Ribose 1-phosphate | cytoplasm | 2.4.2.1, 2.4.2.15 | xapA [b2407] or deoD [b4384] | -
PUNP5_reverse | Hypoxanthine + alpha-D-Ribose 1-phosphate -> Inosine + Phosphate | cytoplasm | - | xapA [b2407] or deoD [b4384] | -
PUNP6_reverse | 2-Deoxy-D-ribose 1-phosphate + Hypoxanthine -> Phosphate + Deoxyinosine | cytoplasm | - | xapA [b2407] or deoD [b4384] | -
PUNP6: purine-nucleoside phosphorylase (Deoxyinosine) | Deoxyinosine + Phosphate -> Hypoxanthine + 2-Deoxy-D-ribose 1-phosphate | cytoplasm | 2.4.2.1, 2.4.2.4 | xapA [b2407] or deoD [b4384] | -
DURIPP_reverse | 2-Deoxy-D-ribose 1-phosphate + Uracil -> Phosphate + Deoxyuridine | cytoplasm | - | deoA [b4382] or deoD [b4384] | -
DURIK1: deoxyuridine kinase (ATP:Deoxyuridine) | ATP + Deoxyuridine -> ADP + dUMP + H+ | cytoplasm | 2.7.1.145, 2.7.1.21 | tdk [b1238] | -
NTD1: 5'-nucleotidase (dUMP) | H2O + dUMP -> Phosphate + Deoxyuridine | cytoplasm | 3.1.3.5, 3.1.3.89 | yfbR [b2291] or umpG [b2744] or yjjG [b4374] | -
DURIPP: deoxyuridine phosphorylase | Phosphate + Deoxyuridine -> Uracil + 2-Deoxy-D-ribose 1-phosphate | cytoplasm | 2.4.2.1, 2.4.2.2, 2.4.2.3 | deoA [b4382] or deoD [b4384] | -
PUNP2_reverse | 2-Deoxy-D-ribose 1-phosphate + Adenine -> Deoxyadenosine + Phosphate | cytoplasm | - | deoD [b4384] | -
DADA: Deoxyadenosine deaminase | Deoxyadenosine + H+ + H2O -> Deoxyinosine + Ammonium | cytoplasm | 3.5.4.4 | add [b1623] | -
PUNP2: purine-nucleoside phosphorylase (Deoxyadenosine) | Deoxyadenosine + Phosphate -> Adenine + 2-Deoxy-D-ribose 1-phosphate | cytoplasm | 2.4.2.1 | deoD [b4384] | -
PUNP4_reverse | 2-Deoxy-D-ribose 1-phosphate + Guanine -> Deoxyguanosine + Phosphate | cytoplasm | - | xapA [b2407] or deoD [b4384] | -
PUNP4: purine-nucleoside phosphorylase (Deoxyguanosine) | Deoxyguanosine + Phosphate -> 2-Deoxy-D-ribose 1-phosphate + Guanine | cytoplasm | 2.4.2.1, 2.4.2.4 | xapA [b2407] or deoD [b4384] | -
TMDPP_reverse | 2-Deoxy-D-ribose 1-phosphate + Thymine -> Phosphate + Thymidine | cytoplasm | - | deoA [b4382] | -
TMDK1: thymidine kinase (ATP:thymidine) | Thymidine + ATP -> dTMP + ADP + H+ | cytoplasm | 2.7.1.145, 2.7.1.21 | tdk [b1238] | -
DTMPK: dTMP kinase | dTMP + ATP -> ADP + dTDP | cytoplasm | 2.7.4.12, 2.7.4.13, 2.7.4.9 | tmk [b1098] | -
NDPK4: nucleoside-diphosphate kinase (ATP:dTDP) | ATP + dTDP -> ADP + dTTP | cytoplasm | 2.7.4.6 | adk [b0474] or ndk [b2518] | -
NTPP7: Nucleoside triphosphate pyrophosphorylase (dttp) | dTTP + H2O -> Diphosphate + dTMP + H+ | cytoplasm | 3.6.1.19, 3.6.1.9 | mazG [b2781] or nudI [b2251] | -
NTD5: 5'-nucleotidase (dTMP) | dTMP + H2O -> Thymidine + Phosphate | cytoplasm | 3.1.3.35, 3.1.3.5, 3.1.3.89 | yfbR [b2291] or umpG [b2744] or yjjG [b4374] | -
TMDPP: thymidine phosphorylase | Thymidine + Phosphate -> Thymine + 2-Deoxy-D-ribose 1-phosphate | cytoplasm | 2.4.2.2, 2.4.2.4 | deoA [b4382] | -
NDPK4_reverse | dTTP + ADP -> ATP + dTDP | cytoplasm | - | adk [b0474] or ndk [b2518] | -
DTMPK_reverse | ADP + dTDP -> ATP + dTMP | cytoplasm | - | tmk [b1098] | -
GUAPRT: guanine phosphoribosyltransferase | 5-Phospho-alpha-D-ribose 1-diphosphate + Guanine -> Diphosphate + GMP | cytoplasm | 2.4.2.22, 2.4.2.7, 2.4.2.8 | gpt [b0238] or hpt [b0125] | -
GK1: guanylate kinase (GMP:ATP) | ATP + GMP -> GDP + ADP | cytoplasm | 2.7.4.8 | gmk [b3648] | -
NTD9: 5'-nucleotidase (GMP) | GMP + H2O -> Phosphate + Guanosine | cytoplasm | 3.1.3.5 | umpG [b2744] | -
GSNK: guanosine kinase | ATP + Guanosine -> H+ + GMP + ADP | cytoplasm | 2.7.1.73 | gsk [b0477] | -
PUNP3: purine-nucleoside phosphorylase (Guanosine) | Guanosine + Phosphate -> alpha-D-Ribose 1-phosphate + Guanine | cytoplasm | 2.4.2.1, 2.4.2.15 | xapA [b2407] or deoD [b4384] | -
PUNP3_reverse | Guanine + alpha-D-Ribose 1-phosphate -> Guanosine + Phosphate | cytoplasm | - | xapA [b2407] or deoD [b4384] | -
PUNP1_reverse | Adenine + alpha-D-Ribose 1-phosphate -> Adenosine + Phosphate | cytoplasm | - | deoD [b4384] | -
ADA: Adenosine deaminase | Adenosine + H+ + H2O -> Inosine + Ammonium | cytoplasm | 3.5.4.4 | add [b1623] | -
ADNK1: adenosine kinase | Adenosine + ATP -> AMP + ADP + H+ | cytoplasm | 2.7.1.20, 2.7.1.74 | adk [b0474] | -
PUNP1: purine-nucleoside phosphorylase (Adenosine) | Adenosine + Phosphate -> alpha-D-Ribose 1-phosphate + Adenine | cytoplasm | 2.4.2.1 | deoD [b4384] | -
ADPT: adenine phosphoribosyltransferase | Adenine + 5-Phospho-alpha-D-ribose 1-diphosphate -> Diphosphate + AMP | cytoplasm | 2.4.2.7, 2.4.2.8 | apt [b0469] | -
PUNP7_reverse | Xanthine + alpha-D-Ribose 1-phosphate -> Xanthosine + Phosphate | cytoplasm | - | xapA [b2407] | -
PUNP7: purine-nucleoside phosphorylase (Xanthosine) | Xanthosine + Phosphate -> alpha-D-Ribose 1-phosphate + Xanthine | cytoplasm | 2.4.2.-, 2.4.2.1 | xapA [b2407] | -
PYNP2r_reverse | Uracil + alpha-D-Ribose 1-phosphate -> Uridine + Phosphate | cytoplasm | - | udp [b3831] | -
PYNP2r: pyrimidine-nucleoside phosphorylase (uracil) | Uridine + Phosphate -> Uracil + alpha-D-Ribose 1-phosphate | cytoplasm | 2.4.2.2, 2.4.2.3 | udp [b3831] | -
UPPRT: uracil phosphoribosyltransferase | Uracil + 5-Phospho-alpha-D-ribose 1-diphosphate -> Diphosphate + UMP | cytoplasm | 2.4.2.9 | upp [b2498] | -
NTD2: 5'-nucleotidase (UMP) | H2O + UMP -> Uridine + Phosphate | cytoplasm | 3.1.3.5 | umpG [b2744] or yjjG [b4374] | -
URIK2: uridine kinase (GTP:Uridine) | Uridine + GTP -> GDP + UMP + H+ | cytoplasm | 2.7.1.48 | udk [b2066] | -
UMPK: UMP kinase | ATP + UMP -> UDP + ADP | cytoplasm | 2.7.4.14, 2.7.4.22, 2.7.4.4 | cmk [b0910] or pyrH [b0171] | -
DURADx_reverse | NADH + Uracil + H+ -> 5,6-dihydrouracil + NAD+ | cytoplasm | - | preA [b2147] and preT [b2146] | -
DURADx: dihydrouracil dehydrogenase (NAD) | 5,6-dihydrouracil + NAD+ -> NADH + Uracil + H+ | cytoplasm | 1.3.1.1 | preA [b2147] and preT [b2146] | -
XPPT: xanthine phosphoribosyltransferase | 5-Phospho-alpha-D-ribose 1-diphosphate + Xanthine -> Diphosphate + Xanthosine 5'-phosphate | cytoplasm | 2.4.2.22, 2.4.2.8 | gpt [b0238] | -
NTD10: 5'-nucleotidase (XMP) | H2O + Xanthosine 5'-phosphate -> Xanthosine + Phosphate | cytoplasm | 3.1.3.5 | umpG [b2744] | -
TMDS: thymidylate synthase | 5,10-Methylenetetrahydrofolate + dUMP -> 7,8-Dihydrofolate + dTMP | cytoplasm | 2.1.1.45 | thyA [b2827] | -
AP4AS: Ap4A synthetase | 2 ATP + H+ -> Diphosphate + P1,P4-Bis(5'-adenosyl) tetraphosphate | cytoplasm | 2.7.7 | lysU [b4129] | -
AP4AH: Ap4A hydrolase | P1,P4-Bis(5'-adenosyl) tetraphosphate + H2O -> 2 ADP + 2 H+ | cytoplasm | 3.6.1.41 | apaH [b0049] | -
ATPHs: ATP amine hydrolysis (spontaneous) | ATP + H+ + H2O -> Ammonium + ITP | cytoplasm | 3.5.4.17, 3.5.4.18 | none (spontaneous) | -
ADK4: adentylate kinase (ITP) | AMP + ITP -> IDP + ADP | cytoplasm | - | adk [b0474] | -
ADK4_reverse | IDP + ADP -> AMP + ITP | cytoplasm | - | adk [b0474] | -
NTP10: nucleoside-triphosphatase (ITP) | ITP + H2O -> IDP + Phosphate + H+ | cytoplasm | 3.6.1, 3.6.1.5 | rsgA [b4161] or yjjX [b4394] | -
NTPP9: Nucleoside triphosphate pyrophosphorylase (itp) | ITP + H2O -> Diphosphate + H+ + IMP | cytoplasm | 3.6.1.-, 3.6.1.8, 3.6.1.9 | rdgB [b2954] | -
CMPN: CMP nucleosidase | CMP + H2O -> Cytosine + alpha-D-Ribose 5-phosphate | cytoplasm | 3.2.2.10 | - | -
CSND: Cytosine deaminase | Cytosine + H+ + H2O -> Uracil + Ammonium | cytoplasm | 3.5.4.1 | codA [b0337] | -
CYTK1: cytidylate kinase (CMP) | CMP + ATP -> CDP + ADP | cytoplasm | 2.7.4.14, 2.7.4.25 | cmk [b0910] | -
NDPK3: nucleoside-diphosphate kinase (ATP:CDP) | CDP + ATP -> CTP + ADP | cytoplasm | 2.7.4.6 | ndk [b2518] or adk [b0474] | -
NTP5: nucleoside-triphosphatase (CTP) | CTP + H2O -> CDP + H+ + Phosphate | cytoplasm | 3.6.1.15, 3.6.1.5 | rsgA [b4161] | -
RNDR3: ribonucleoside-diphosphate reductase (CDP) | CDP + Reduced thioredoxin -> dCDP + Oxidized thioredoxin + H2O | cytoplasm | 1.17.4.1 | ((nrdA [b2234] and nrdB [b2235]) and trxA [b3781]) or ((nrdA [b2234] and nrdB [b2235]) and trxC [b2582]) | -
NDPK7: nucleoside-diphosphate kinase (ATP:dCDP) | dCDP + ATP -> dCTP + ADP | cytoplasm | 2.7.4.6 | adk [b0474] or ndk [b2518] | -
NTPP3: Nucleoside triphosphate pyrophosphorylase (dctp) | dCTP + H2O -> Diphosphate + dCMP + H+ | cytoplasm | 3.6.1.12, 3.6.1.65, 3.6.1.9 | mazG [b2781] or nudI [b2251] or nudG [b1759] | -
CYTK2: cytidylate kinase (dCMP) | dCMP + ATP -> dCDP + ADP | cytoplasm | 2.7.4.13, 2.7.4.14, 2.7.4.25 | cmk [b0910] | -
CYTK2_reverse | dCDP + ADP -> dCMP + ATP | cytoplasm | - | cmk [b0910] | -
NTD3: 5'-nucleotidase (dCMP) | dCMP + H2O -> Phosphate + Deoxycytidine | cytoplasm | 3.1.3.5, 3.1.3.89 | umpG [b2744] or yfbR [b2291] | -
DCYTD: deoxycytidine deaminase | H+ + H2O + Deoxycytidine -> Ammonium + Deoxyuridine | cytoplasm | 3.5.4.5 | cdd [b2143] | -
NDPK7_reverse | dCTP + ADP -> ATP + dCDP | cytoplasm | - | adk [b0474] or ndk [b2518] | -
CYTK1_reverse | CDP + ADP -> CMP + ATP | cytoplasm | - | cmk [b0910] | -
NTPP4: Nucleoside triphosphate pyrophosphorylase (ctp) | CTP + H2O -> CMP + H+ + Diphosphate | cytoplasm | 3.6.1.65, 3.6.1.8, 3.6.1.9 | nudG [b1759] or mazG [b2781] | -
NDPK3_reverse | CTP + ADP -> CDP + ATP | cytoplasm | - | ndk [b2518] or adk [b0474] | -
GUACYC: guanylate cyclase | GTP -> Diphosphate + 3',5'-Cyclic GMP | cytoplasm | 4.6.1.1, 4.6.1.2 | - | -
PDE4: 3',5'-cyclic-nucleotide phosphodiesterase | 3',5'-Cyclic GMP + H2O -> GMP + H+ | cytoplasm | 3.1.4.17, 3.1.4.35 | dosP [b1489] | -
NDPK1: nucleoside-diphosphate kinase (ATP:GDP) | GDP + ATP -> ADP + GTP | cytoplasm | 2.7.4.6 | adk [b0474] or ndk [b2518] | -
NDPK2: nucleoside-diphosphate kinase (ATP:UDP) | ATP + UDP -> UTP + ADP | cytoplasm | 2.7.4.6 | adk [b0474] or ndk [b2518] | -
NTPP8: Nucleoside triphosphate pyrophosphorylase (utp) | UTP + H2O -> Diphosphate + UMP + H+ | cytoplasm | 3.6.1.8, 3.6.1.9 | mazG [b2781] | -
NDPK2_reverse | UTP + ADP -> UDP + ATP | cytoplasm | - | adk [b0474] or ndk [b2518] | -
NTD4: 5'-nucleotidase (CMP) | CMP + H2O -> Phosphate + Cytidine | cytoplasm | 3.1.3.5, 3.1.3.91 | umpG [b2744] | -
CYTD: cytidine deaminase | H+ + H2O + Cytidine -> Ammonium + Uridine | cytoplasm | 3.5.4.5 | cdd [b2143] | -
CYTDK2: cytidine kinase (GTP) | GTP + Cytidine -> CMP + GDP + H+ | cytoplasm | 2.7.1.213, 2.7.1.48 | udk [b2066] | -
NTD7: 5'-nucleotidase (AMP) | AMP + H2O -> Adenosine + Phosphate | cytoplasm | 3.1.3.5 | umpG [b2744] | -
NTP1: nucleoside-triphosphatase (ATP) | ATP + H2O -> Phosphate + H+ + ADP | cytoplasm | 3.6.1.15, 3.6.1.3, 3.6.1.5 | hscC [b0650] or rsgA [b4161] | -
NTP3: nucleoside-triphosphatase (GTP) | GTP + H2O -> GDP + Phosphate + H+ | cytoplasm | 3.6.1.15, 3.6.1.5, 3.6.5.1 | rsgA [b4161] | -
NTPP2: Nucleoside triphosphate pyrophosphorylase (gtp) | GTP + H2O -> Diphosphate + H+ + GMP | cytoplasm | 3.6.1.-, 3.6.1.8, 3.6.1.9 | mutT [b0099] or mazG [b2781] | -
NTPP6: Nucleoside triphosphate pyrophosphorylase (atp) | ATP + H2O -> Diphosphate + H+ + AMP | cytoplasm | 3.6.1.8, 3.6.1.9 | mazG [b2781] | -
NTPTP2: Nucleoside triphosphate tripolyhydrolase | GTP + H2O -> Guanosine + Inorganic triphosphate | cytoplasm | - | dgt [b0160] | -
RNDR1: ribonucleoside-diphosphate reductase (ADP) | Reduced thioredoxin + ADP -> Oxidized thioredoxin + dADP + H2O | cytoplasm | 1.17.4.1 | ((nrdA [b2234] and nrdB [b2235]) and trxC [b2582]) or ((nrdA [b2234] and nrdB [b2235]) and trxA [b3781]) | -
NDPK8: nucleoside-diphosphate kinase (ATP:dADP) | ATP + dADP -> ADP + dATP | cytoplasm | 2.7.4.6 | adk [b0474] or ndk [b2518] | -
DATPHs: dATP amine hydrolysis (spontaneous) | H+ + H2O + dATP -> dITP + Ammonium | cytoplasm | - | none (spontaneous) | -
NTPP10: Nucleoside triphosphate pyrophosphorylase (ditp) | dITP + H2O -> Diphosphate + dIMP + H+ | cytoplasm | 3.6.1.-, 3.6.1.66 | rdgB [b2954] | -
NTD12: 5'-nucleotidase (dIMP) | dIMP + H2O -> Deoxyinosine + Phosphate | cytoplasm | - | yfbR [b2291] or umpG [b2744] | -
NTPP5: Nucleoside triphosphate pyrophosphorylase (datp) | H2O + dATP -> dAMP + Diphosphate + H+ | cytoplasm | 3.6.1.19, 3.6.1.9 | mazG [b2781] or nudB [b1865] | -
DADK: deoxyadenylate kinase | ATP + dAMP -> dADP + ADP | cytoplasm | 2.7.4.11, 2.7.4.13, 2.7.4.3 | adk [b0474] | -
DADK_reverse | dADP + ADP -> ATP + dAMP | cytoplasm | - | adk [b0474] | -
NTD6: 5'-nucleotidase (dAMP) | dAMP + H2O -> Deoxyadenosine + Phosphate | cytoplasm | 3.1.3.5, 3.1.3.89 | yfbR [b2291] or umpG [b2744] | -
NDPK8_reverse | dATP + ADP -> ATP + dADP | cytoplasm | - | adk [b0474] or ndk [b2518] | -
RNDR2: ribonucleoside-diphosphate reductase (GDP) | GDP + Reduced thioredoxin -> Oxidized thioredoxin + dGDP + H2O | cytoplasm | 1.17.4.1 | ((nrdA [b2234] and nrdB [b2235]) and trxA [b3781]) or ((nrdA [b2234] and nrdB [b2235]) and trxC [b2582]) | -
NDPK5: nucleoside-diphosphate kinase (ATP:dGDP) | dGDP + ATP -> dGTP + ADP | cytoplasm | 2.7.4.6 | adk [b0474] or ndk [b2518] | -
NTPP1: Nucleoside triphosphate pyrophosphorylase (dgtp) | dGTP + H2O -> Diphosphate + dGMP + H+ | cytoplasm | 3.6.1.-, 3.6.1.19, 3.6.1.9 | mutT [b0099] or mazG [b2781] | -
DGK1: deoxyguanylate kinase (dGMP:ATP) | dGMP + ATP -> dGDP + ADP | cytoplasm | 2.7.4.12, 2.7.4.13, 2.7.4.8 | gmk [b3648] | -
DGK1_reverse | dGDP + ADP -> ATP + dGMP | cytoplasm | - | gmk [b3648] | -
NTD8: 5'-nucleotidase (dGMP) | dGMP + H2O -> Deoxyguanosine + Phosphate | cytoplasm | 3.1.3.5, 3.1.3.89 | yfbR [b2291] or umpG [b2744] | -
NTPTP1: Nucleoside triphosphate tripolyhydrolase | dGTP + H2O -> Deoxyguanosine + Inorganic triphosphate | cytoplasm | 3.1.5.1 | dgt [b0160] | -
NDPK5_reverse | ADP + dGTP -> dGDP + ATP | cytoplasm | - | adk [b0474] or ndk [b2518] | -
ADK1_reverse | 2 ADP -> ATP + AMP | cytoplasm | - | adk [b0474] | -
ADK3_reverse | GDP + ADP -> GTP + AMP | cytoplasm | - | adk [b0474] | -
GK1_reverse | GDP + ADP -> ATP + GMP | cytoplasm | - | gmk [b3648] | -
NDPK1_reverse | ADP + GTP -> ATP + GDP | cytoplasm | - | adk [b0474] or ndk [b2518] | -
UMPK_reverse | UDP + ADP -> ATP + UMP | cytoplasm | - | cmk [b0910] or pyrH [b0171] | -
udp_to_dump_aerobic | Reduced thioredoxin + ATP + UDP -> Oxidized thioredoxin + Diphosphate + ADP + dUMP + H+ | cytoplasm | - | - | -